Anaeromyxobacter dehalogenans 2CP-C (ModelSEED/ProjectNotebooks): D-Glutamine and D-glutamate metabolism
Organism: Anaeromyxobacter dehalogenans
3 reactions and 4 genes.
The model file names no subsystems; reactions are grouped by the subsystem or pathway that their identifiers have in BiGG, VMH, KEGG or MetaCyc, so a group may be only a fragment of its pathway.

1. L-Glutamate racemase (rxn00193), EC 5.1.1.3
   L-Glutamate <-> D-Glutamate  (cytosol)
   Genes: peg_662

2. UDP-N-acetylmuramoyl-L-alanine:D-glutamate ligase(ADP-forming) (rxn02008), EC 6.3.2.9
   ATP + UDP-N-acetylmuramoyl-L-alanine + D-Glutamate -> Phosphate + UDP-N-acetylmuramoyl-L-alanyl-D-glutamate + H+ + ADP  (cytosol)
   Genes: peg_3757

3. UDP-N-acetylmuramate:L-alanine ligase (ADP-forming) (rxn02286), EC 6.3.2.8
   L-Alanine + ATP + UDP-MurNAc -> Phosphate + UDP-N-acetylmuramoyl-L-alanine + H+ + ADP  (cytosol)
   Genes: peg_3760 or peg_3382

Genes: peg_662, peg_3760, peg_3382, peg_3757